SRR9206008.asm1 (Gibbons-Lab/2021_microbiome_course_data): Arginine and proline metabolism
Organism: an organism or community that the file does not name
26 reactions and 19 genes.
The model file names no subsystems; reactions are grouped by the subsystem or pathway that their identifiers have in BiGG, VMH, KEGG or MetaCyc, so a group may be only a fragment of its pathway.

- 4-Aminobutanoate + 2-Oxoglutarate → L-Glutamate + Succinic semialdehyde in the cytosol. 4-aminobutyrate transaminase (EC 2.6.1.19), encoded by k141_53_435.
- N2-Acetyl-L-ornithine + 2-Oxoglutarate ⇌ N-Acetyl-L-glutamate 5-semialdehyde + L-Glutamate in the cytosol. Acetylornithine transaminase (EC 2.6.1.11), encoded by k141_45_119 or k141_53_435.
- N-Acetyl-L-glutamate 5-semialdehyde + Nicotinamide adenine dinucleotide phosphate + Phosphate ⇌ N-Acetyl-L-glutamyl 5-phosphate + H+ + Nicotinamide adenine dinucleotide phosphate - reduced in the cytosol. N-acetyl-g-glutamyl-phosphate reductase (EC 1.2.1.38), encoded by k141_45_118.
- N-Acetyl-L-glutamate 5-semialdehyde + H2O → Acetate + L-Glutamate 5-semialdehyde in the cytosol. N-acetylornithine deacetylase, encoded by k141_45_255.
- L-Glutamate 5-semialdehyde → 1-Pyrroline-5-carboxylate + H2O + H+ in the cytosol. L-glutamate 5-semialdehyde dehydratase (spontaneous), spontaneous (no gene).
- 1-Pyrroline-5-carboxylate + 2 H+ + Nicotinamide adenine dinucleotide phosphate - reduced → Nicotinamide adenine dinucleotide phosphate + L-Proline in the cytosol. Pyrroline-5-carboxylate reductase (EC 1.5.1.2), encoded by k141_45_120.
- 1-Pyrroline-5-carboxylate + 2 H+ + Nicotinamide adenine dinucleotide - reduced → Nicotinamide adenine dinucleotide + L-Proline in the cytosol. Pyrroline-5-carboxylate reductase(nadh) (EC 1.5.1.2, 1.5.99.8), encoded by k141_45_120.
- 2-Oxoglutarate + Ornithine ⇌ L-Glutamate 5-semialdehyde + L-Glutamate in the cytosol. Ornithine transaminase (EC 2.6.1.13), encoded by k141_45_119.
- ATP + L-Glutamate → ADP + L-Glutamate 5-phosphate in the cytosol. Glutamate 5-kinase (EC 2.7.2.11), encoded by k141_45_138 or k141_45_139.
- L-Glutamate 5-phosphate + H+ + Nicotinamide adenine dinucleotide phosphate - reduced → L-Glutamate 5-semialdehyde + Nicotinamide adenine dinucleotide phosphate + Phosphate in the cytosol. Glutamate-5-semialdehyde dehydrogenase (EC 1.2.1.41), encoded by k141_45_139.
- L-Glutamate 5-phosphate + H+ + Nicotinamide adenine dinucleotide - reduced → L-Glutamate 5-semialdehyde + Nicotinamide adenine dinucleotide + Phosphate in the cytosol. Glutamate 5 semialdehyde dehydrogenase (EC 1.2.1.41), encoded by k141_45_139.
- N-Acetyl-L-glutamate + ATP → N-Acetyl-L-glutamyl 5-phosphate + ADP in the cytosol. Acetylglutamate kinase (EC 2.7.2.8), encoded by k141_45_374.
- H2O + L-Prolinylglycine → Glycine + L-Proline in the cytosol. Aminopeptidase (pro-gly), encoded by k141_33_109 or k141_49_318.
- L-Arginine + H+ → Agmatine + CO2 in the periplasm. Arginine decarboxylase (EC 4.1.1.19), encoded by k141_45_375.
- 2 ATP + L-Glutamine + H2O + Bicarbonate → 2 ADP + Carbamoyl phosphate + L-Glutamate + 2 H+ + Phosphate in the cytosol. Carbamoyl-phosphate synthase (glutamine-hydrolysing) (EC 6.3.5.5), encoded by k141_34_96 or k141_34_97 or k141_72_92 or (k141_34_96 and k141_34_97) or (k141_34_96 and k141_72_92).
- Carbamoyl phosphate + Ornithine ⇌ L-Citrulline + H+ + Phosphate in the cytosol. Ornithine carbamoyltransferase (EC 2.1.3.3), encoded by k141_45_142.
- L-Aspartate + ATP + L-Citrulline → AMP + N(omega)-(L-Arginino)succinate + H+ + Diphosphate in the cytosol. Argininosuccinate synthase (EC 6.3.4.5), encoded by k141_45_117 or k141_45_125.
- N(omega)-(L-Arginino)succinate ⇌ L-Arginine + Fumarate in the cytosol. Argininosuccinate lyase (EC 4.3.2.1), encoded by k141_45_125.
- L-Arginine + H+ → Agmatine + CO2 in the cytosol. Arginine decarboxylase (EC 4.1.1.19), encoded by k141_45_375.
- L-Arginine + Pyruvate ⇌ 2-Oxoarginine + L-Alanine in the cytosol. L Arginine pyruvate transaminase (EC 2.6.1.84), encoded by k141_45_57.
- Trans 4 Hydroxy L proline + Nicotinamide adenine dinucleotide ⇌ L 1 Pyrroline 3 hydroxy 5 carboxylate + 2 H+ + Nicotinamide adenine dinucleotide - reduced in the cytosol. Trans-4-Hydroxy-L-proline:NAD+ 5-oxidoreductase Arginine and proline metabolism EC:1.5.1.2 (EC 1.5.1.12), no gene assigned.
- L 1 Pyrroline 3 hydroxy 5 carboxylate + 2 H2O + Nicotinamide adenine dinucleotide → L erythro 4 Hydroxyglutamate + H+ + Nicotinamide adenine dinucleotide - reduced in the cytosol. L-1-pyrroline-3-hydroxy-5-carboxylate dehydrogenase (EC 1.2.1.88, 1.5.1.12), no gene assigned.
- 2-Oxoglutarate + L erythro 4 Hydroxyglutamate → 4 Hydroxy 2 oxoglutarate + L-Glutamate in the cytosol. L erythro 4 Hydroxyglutamate2 oxoglutarate aminotransferase (EC 2.6.1.23), encoded by k141_45_57 or k141_68_38.
- 5-Methylthio-D-ribose + ATP → 5-Methylthio-5-deoxy-D-ribose 1-phosphate + ADP + H+ in the cytosol. 5-methylthioribose kinase (EC 2.7.1.100), no gene assigned.
- 5-Methylthio-5-deoxy-D-ribose 1-phosphate ⇌ 5-Methylthio-5-deoxy-D-ribulose 1-phosphate in the cytosol. 5-methylthioribose-1-phosphate isomerase (EC 5.3.1.23), no gene assigned.
- 5-Methylthio-5-deoxy-D-ribulose 1-phosphate → 2,3-diketo-5-methylthio-1-phosphopentane + H2O in the cytosol. 5-Methylthio-5-deoxy-D-ribulose 1-phosphate dehydratase (EC 4.2.1.109), no gene assigned.

Genes: k141_53_435, k141_45_374, k141_45_119, k141_45_118, k141_33_109, k141_49_318, k141_45_375, k141_45_125, k141_45_117, k141_45_57, k141_34_96, k141_34_97, k141_72_92, k141_68_38, k141_45_139, k141_45_138, k141_45_255, k141_45_142, k141_45_120